Lactobacillus fermentum strain 222 (Tjmoutinho/Lactobacillus): genome-scale metabolic model of Limosilactobacillus fermentum
File 1613.36.xml in the GitHub repository Tjmoutinho/Lactobacillus.

The model has 1059 reactions, 1154 metabolites and 541 genes. Metabolites by compartment: cytosol 1072, extracellular 82.
The model file names no subsystems; reactions are grouped by the subsystem or pathway that their identifiers have in BiGG, VMH, KEGG or MetaCyc, so a group may be only a fragment of its pathway.

Subsystems (reactions, genes):
- Reactions with no subsystem: 287, 220
- Transport: 90, 68
- Exchange and demand reactions: 83, 0
- Purine metabolism: 44, 45
- Pyrimidine metabolism: 42, 41
- Arginine and proline metabolism: 22, 19
- Glycolysis / Gluconeogenesis: 19, 34
- Glycine, serine and threonine metabolism: 19, 27
- Fatty acid biosynthesis: 18, 4
- Porphyrin and chlorophyll metabolism: 17, 3
- Galactose metabolism: 15, 11
- Pentose phosphate pathway: 15, 23
- Fatty acid elongation: 14, 3
- Cysteine and methionine metabolism: 13, 12
- Alanine, aspartate and glutamate metabolism: 12, 16
- Pantothenate and CoA biosynthesis: 11, 6
- Pentose and glucuronate interconversions: 11, 17
- Folate biosynthesis: 10, 6
- Histidine metabolism: 10, 11
- Amino sugar and nucleotide sugar metabolism: 10, 9
- Biosynthesis of unsaturated fatty acids: 10, 1
- Ubiquinone and other terpenoid-quinone biosynthesis: 10, 9
- Starch and sucrose metabolism: 9, 10
- Propanoate metabolism: 9, 9
- Glycerophospholipid metabolism: 9, 8
- One carbon pool by folate: 9, 6
- Terpenoid backbone biosynthesis: 9, 8
- Pyruvate metabolism: 9, 13
- Primary bile acid biosynthesis: 8, 5
- Riboflavin metabolism: 8, 7
- Thiamine metabolism: 8, 10
- Nicotinate and nicotinamide metabolism: 8, 8
- Peptidoglycan biosynthesis: 7, 5
- Lysine biosynthesis: 7, 4
- Vitamin B6 metabolism: 7, 5
- Naphthalene degradation: 7, 7
- Anthocyanin biosynthesis: 6, 1
- Valine, leucine and isoleucine degradation: 6, 4
- Phenylalanine, tyrosine and tryptophan biosynthesis: 5, 6
- Glyoxylate and dicarboxylate metabolism: 5, 7
- Phenylalanine metabolism: 4, 5
- Glycerolipid metabolism: 4, 9
- Fructose and mannose metabolism: 4, 4
- Streptomycin biosynthesis: 4, 5
- Atrazine degradation: 4, 3
- Geraniol degradation: 4, 2
- Retinol metabolism: 4, 7
- Tryptophan metabolism: 4, 3
- Glutathione metabolism: 3, 9
- alpha-Linolenic acid metabolism: 3, 1
- Citrate cycle (TCA cycle): 3, 2
- Taurine and hypotaurine metabolism: 3, 3
- Fatty Acid Degradation: 3, 8
- Butanoate metabolism: 3, 3
- superpathway of chorismate metabolism: 3, 1
- Drug metabolism - cytochrome P450: 3, 6
- D-Glutamine and D-glutamate metabolism: 3, 3
- Benzoate degradation: 2, 5
- Limonene and pinene degradation: 2, 1
- Methane metabolism: 2, 4
- Lipopolysaccharide biosynthesis: 2, 2
- Ascorbate and aldarate metabolism: 2, 2
- Inositol phosphate metabolism: 2, 1
- Steroid biosynthesis: 2, 1
- Ether lipid metabolism: 2, 1
- Polycyclic aromatic hydrocarbon degradation: 2, 1
- Lysine degradation: 2, 1
- Chloroalkane and chloroalkene degradation: 2, 6
- beta-Alanine metabolism: 2, 2
- Carbon fixation in photosynthetic organisms: 2, 3
- D-Alanine metabolism: 2, 2
- Carotenoid biosynthesis: 2, 3
- Zeatin biosynthesis: 2, 1
- Drug metabolism - other enzymes: 2, 2
- S-adenosyl-L-methionine cycle I: 1, 1
- superpathway of purines degradation in plants: 1, 1
- homospermidine biosynthesis: 1, 1
- (aminomethyl)phosphonate degradation: 1, 1
- Tropane, piperidine and pyridine alkaloid biosynthesis: 1, 1
- Phosphonate and phosphinate metabolism: 1, 1
- 2-deoxy-D-glucose 6-phosphate degradation: 1, 1
- pyruvate fermentation to opines: 1, 1
- L-proline biosynthesis II (from arginine): 1, 1
- fructan biosynthesis: 1, 2
- citrate lyase activation: 1, 1
- Sphingolipid metabolism: 1, 5
- Clavulanic acid biosynthesis: 1, 2
- Aminobenzoate degradation: 1, 1
- acetyl-CoA fermentation to butanoate II: 1, 1
- Synthesis and degradation of ketone bodies: 1, 1
- 1,3-propanediol biosynthesis (engineered): 1, 1
- Lipoic acid metabolism: 1, 3
- succinoglycan biosynthesis: 1, 1
- Flavone and flavonol biosynthesis: 1, 1
- rubber biosynthesis: 1, 1
- Nitrogen metabolism: 1, 1
- sophoraflavanone G biosynthesis: 1, 1
- heterolactic fermentation: 1, 1
- ATP biosynthesis: 1, 5
- superpathway of methylglyoxal degradation: 1, 4
- aerobic respiration I (cytochrome c): 1, 1
- dibenzothiophene desulfurization: 1, 1
- Toluene degradation: 1, 1
- Cyanoamino acid metabolism: 1, 1
- Metabolism of xenobiotics by cytochrome P450: 1, 6
- Glycosphingolipid biosynthesis - ganglio series: 1, 1
- L-methionine salvage from L-homocysteine: 1, 1
- L-lysine biosynthesis V: 1, 1
- Sesquiterpenoid and triterpenoid biosynthesis: 1, 3
- superpathway of cytosolic glycolysis (plants), pyruvate dehydrogenase and TCA cycle: 1, 1
- Styrene degradation: 1, 1
- C5-Branched dibasic acid metabolism: 1, 1
- Tyrosine metabolism: 1, 6
- sedoheptulose bisphosphate bypass: 1, 2
- Polyketide sugar unit biosynthesis: 1, 1
- pentose phosphate pathway (oxidative branch) I: 1, 1
- superpathway of pentose and pentitol degradation: 1, 1
- enterobacterial common antigen biosynthesis: 1, 0
- poly(ribitol phosphate) wall teichoic acid biosynthesis I (B. subtilis): 1, 0
- Sulfur metabolism: 1, 0
- L-isoleucine degradation I: 1, 0
- L-leucine degradation I: 1, 0

Biomass reaction GramPositiveBiomass auto biomass: 41.2914 ATP + 0.00793966 NAD + 0.00793966 NADP + 0.00793966 CoA + 0.00793966 FAD + 0.00793966 Pyridoxal phosphate + 0.00793966 S-Adenosyl-L-methionine + 0.261005 L-Glutamate + 0.00793966 Heme + 0.00793966 Mn2+ + 0.409331 Glycine + 0.00793966 Zn2+ + 0.267561 L-Alanine + 0.0424026 GTP + 0.323695 L-Lysine + 0.148326 L-Aspartate + 0.00793966 GSH + 0.00793966 Sulfate + 0.193398 L-Arginine + 0.0261242 CTP + 0.261005 L-Glutamine + 0.216753 L-Serine + 0.00793966 TPP + 0.00793966 Cu2+ + 0.113498 L-Methionine + 0.0282247 UTP + 0.00793966 Ca2+ + 0.0544956 L-Tryptophan + 0.176189 L-Phenylalanine + 41.257 H+ + 0.11104 L-Tyrosine + 0.056954 L-Cysteine + 0.00793966 Tetrahydrofolate + 0.00793966 Cl- + 0.34746 L-Leucine + 0.0128774 dATP + 0.00793966 Putrescine + 0.0819482 L-Histidine + 0.161028 L-Proline + 0.148326 L-Asparagine + 0.00793966 Co2+ + 0.307716 L-Valine + 0.186842 L-Threonine + 0.00793966 Calomide + 0.00793966 10-Formyltetrahydrofolate + 0.00793966 K+ + 0.00793966 Riboflavin + 0.0139954 dGTP + 0.00793966 Mg + 0.00793966 Spermidine + 0.270429 L-Isoleucine + 0.00793966 5-Methyltetrahydrofolate + 0.0139954 dCTP + 0.0128774 TTP + 0.00793966 Siroheme + 0.00180606 Bactoprenyl diphosphate + 0.00793966 Fe2+ + 0.00793966 fe3 + 0.00180606 tcam + 0.00793966 ACP + 0.00793966 2-Demethylmenaquinone 8 + 0.00793966 Menaquinone 8 + 0.00858713 phosphatidylethanolamine dioctadecanoyl + 0.00858713 Phosphatidylglycerol dioctadecanoyl + 0.00793966 Ubiquinone-8 + 0.00180606 Peptidoglycan polymer (n subunits) + 0.00180606 glycerol teichoic acid (n=45), linked, unsubstituted + 0.00180606 glycerol teichoic acid (n=45), linked, D-ala substituted + 0.00180606 glycerol teichoic acid (n=45), linked, glucose substituted + 0.00858713 Diisoheptadecanoylphosphatidylethanolamine + 0.00858713 Dianteisoheptadecanoylphosphatidylethanolamine + 0.00858713 Diisoheptadecanoylphosphatidylglycerol + 0.00858713 Dianteisoheptadecanoylphosphatidylglycerol + 0.00180606 Stearoyllipoteichoic acid (n=24), linked, unsubstituted + 0.00180606 Isoheptadecanoyllipoteichoic acid (n=24), linked, unsubstituted + 0.00180606 Anteisoheptadecanoyllipoteichoic acid (n=24), linked, unsubstituted + 0.00180606 Stearoyllipoteichoic acid (n=24), linked, glucose substituted + 0.00180606 Isoheptadecanoyllipoteichoic acid (n=24), linked, glucose substituted + 0.00180606 Anteisoheptadecanoyllipoteichoic acid (n=24), linked, glucose substituted + 0.00180606 Stearoyllipoteichoic acid (n=24), linked, N-acetyl-D-glucosamine + 0.00180606 Isoheptadecanoyllipoteichoic acid (n=24), linked, N-acetyl-D-glucosamine + 0.00180606 Anteisoheptadecanoyllipoteichoic acid (n=24), linked, N-acetyl-D-glucosamine + 0.00180606 Stearoyllipoteichoic acid (n=24), linked, D-alanine substituted + 0.00180606 Isoheptadecanoyllipoteichoic acid (n=24), linked, D-alanine substituted + 0.00180606 Anteisoheptadecanoyllipoteichoic acid (n=24), linked, D-alanine substituted + 0.00858713 Stearoylcardiolipin (B. subtilis) + 0.00858713 Isoheptadecanoylcardiolipin (B. subtilis) + 0.00858713 Anteisoheptadecanoylcardiolipin (B. subtilis) + Protein biosynthesis + DNA replication + RNA transcription => 45.354 H2O + 41.257 ADP + 41.2491 Phosphate + 0.184892 PPi + 0.00793966 Dimethylbenzimidazole + 0.00793966 Cobinamide + Biomass + 0.00793966 apo-ACP + 0.00722423 Peptidoglycan polymer (n-1 subunits)